A KEGG organism pathway
Organism: Salmonella enterica subsp. enterica serovar Typhimurium LT2 (Prokaryotes > Bacteria > Enterobacteria > Salmonella)
The steps and any description are KEGG's general ones. This genome's genes are matched to them by orthology.

Reactions
* 3-[(3aS,4S,5R,7aS)-5-Hydroxy-7a-methyl-1-oxooctahydro-1H-inden-4-yl]-3-oxopropanoyl-CoA => Acetyl-CoA + (3aS,4S,5R,7aS)-5-Hydroxy-7a-methyl-1-oxooctahydro-1H-indene-4-carboxyl-CoA. 3-[(3aS,4S,5R,7aS)-5-Hydroxy-7a-methyl-1-oxooctahydro-1H-inden-4-yl]-3-oxopropanoyl-CoA + CoA <=> (3aS,4S,5R,7aS)-5-Hydroxy-7a-methyl-1-oxooctahydro-1H-indene-4-carboxyl-CoA + Acetyl-CoA (R13479, EC 2.3.1.16). Catalysed by acetyl-CoA acyltransferase: yfcY (STM2389), fadA (STM3982).
* 9-Carboxy-6-methyl-3,7-dioxononanoyl-CoA => Acetyl-CoA + 7-Carboxy-4-methyl-5-oxoheptanoyl-CoA. 9-Carboxy-6-methyl-3,7-dioxononanoyl-CoA + CoA <=> 7-Carboxy-4-methyl-5-oxoheptanoyl-CoA + Acetyl-CoA (R13483, EC 2.3.1.16). Catalysed by acetyl-CoA acyltransferase: yfcY, fadA.
* 3,24-Dioxocholest-4-en-26-oyl-CoA => Propanoyl-CoA + 3-Oxochol-4-en-24-oyl-CoA. 3,24-Dioxocholest-4-en-26-oyl-CoA + CoA <=> 3-Oxochol-4-en-24-oyl-CoA + Propanoyl-CoA (R13467, EC 2.3.1.16). Catalysed by acetyl-CoA acyltransferase: yfcY, fadA.
* 3,22-Dioxochol-4-en-24-oyl-CoA => Acetyl-CoA + 3-Oxopregnene-20-carboxyl-CoA. 3,22-Dioxochol-4-en-24-oyl-CoA + CoA <=> 3-Oxopregnene-20-carboxyl-CoA + Acetyl-CoA (R13471, EC 2.3.1.16). Catalysed by acetyl-CoA acyltransferase: yfcY, fadA.

Compounds on the reference map, across all species
Pyruvate; Acetyl-CoA; Succinyl-CoA; Propanoyl-CoA; Cholesterol; Androstenedione; Propanal; Testosterone; Cholest-4-en-3-one; 5alpha-Androstane-3,17-dione; Dehydroepiandrosterone; 3,4-Dihydroxy-9,10-secoandrosta-1,3,5(10)-triene-9,17-dione; 3-Hydroxy-5,9,17-trioxo-4,5:9,10-disecoandrosta-1(10),2-dien-4-oate; 4-Hydroxy-2-oxohexanoic acid; Epiandrosterone; 2-Hydroxy-cis-hex-2,4-dienoate; 9alpha-Hydroxyandrosta-1,4-diene-3,17-dione; 3-Hydroxy-9,10-secoandrosta-1,3,5(10)-triene-9,17-dione; Androsta-1,4-diene-3,17-dione; 3-[(3aS,4S,7aS)-7a-Methyl-1,5-dioxo-octahydro-1H-inden-4-yl]propanoate; 5-Androstene-3,17-dione; 3-[(3aS,4S,7aS)-7a-Methyl-1,5-dioxo-octahydro-1H-inden-4-yl]propanoyl-CoA; (25R)-3-Oxocholest-4-en-26-oate; (25S)-3-Oxocholest-4-en-26-oyl-CoA; Delta4-Dafachronic acid; 3-Oxochol-4-en-24-oyl-CoA; 3-[(3aS,4S,5R,7aS)-5-Hydroxy-7a-methyl-1-oxooctahydro-1H-inden-4-yl]propanoyl-CoA; (2E)-3-[(3aS,4S,5R,7aS)-5-Hydroxy-7a-methyl-1-oxooctahydro-1H-inden-4-yl]prop-2-enoyl-CoA; 3-[(3aS,4S,5R,7aS)-5-Hydroxy-7a-methyl-1-oxooctahydro-1H-inden-4-yl]-3-hydroxypropanoyl-CoA; 3-[(3aS,4S,5R,7aS)-5-Hydroxy-7a-methyl-1-oxooctahydro-1H-inden-4-yl]-3-oxopropanoyl-CoA; (3aS,4S,5R,7aS)-5-Hydroxy-7a-methyl-1-oxooctahydro-1H-indene-4-carboxyl-CoA; (7aS)-7a-Methyl-1,5-dioxo-2,3,5,6,7,7a-hexahydro-1H-indene-4-carboxyl-CoA; 3-Oxocholest-4,24-dien-26-oyl-CoA; (25R)-3-Oxocholest-4-en-26-oyl-CoA; 24-Hydroxy-3-oxocholest-4-en-26-oyl-CoA; 3,24-Dioxocholest-4-en-26-oyl-CoA; 3-Oxochol-4,22-dien-24-oyl-CoA; (22S)-Hydroxy-3-oxochol-4-en-24-oyl-CoA; 3,22-Dioxochol-4-en-24-oyl-CoA; 3-Oxopregnene-20-carboxyl-CoA; 3-Oxo-4,17-pregnadiene-20-carboxyl-CoA; 17-Hydroxy-3-oxo-4-pregnene-20-carboxyl-CoA; (3R)-2-(2-carboxyethyl)-3-methyl-6-oxocyclohex-1-ene-1-carboxyl-CoA; 9-Carboxy-6-methyl-3,7-dioxononanoyl-CoA; 7-Carboxy-4-methyl-5-oxoheptanoyl-CoA; (2E)-7-Carboxy-4-methyl-5-oxohept-2-enoyl-CoA; 7-Carboxy-3-hydroxy-4-methyl-5-oxoheptanoyl-CoA; 7-Carboxy-4-methyl-3,5-dioxoheptanoyl-CoA; 5-Carboxy-2-methyl-3-oxopentanoyl-CoA

Name of this pathway: Steroid degradation - Salmonella enterica subsp. enterica serovar Typhimurium LT2
KEGG pathway stm00984
Class: Metabolism > Xenobiotics biodegradation and metabolism

Related pathways
* Glycolysis / Gluconeogenesis; Citrate cycle (TCA cycle); Propanoate metabolism
